Organism: Saccharomyces cerevisiae S288C
Source: YMDB

## Reactions of these enzymes among the pathway's metabolites
1. PA(12:0/14:1(11Z)) + Hydrogen Ion + Cytidine triphosphate => Pyrophosphate + CDP-DG(12:0/14:1(11Z)); enzyme: Phosphatidate cytidylyltransferase (CDS1), Phosphatidate cytidylyltransferase, mitochondrial (TAM41)
2. CDP-DG(12:0/14:1(11Z)) + Glycerol 3-phosphate => PGP(16:0/16:0) + Hydrogen Ion + Cytidine monophosphate; enzyme: CDP-diacylglycerol--glycerol-3-phosphate 3-phosphatidyltransferase (PGS1)
3. PGP(16:0/16:0) + water => phosphate + PG(16:0/16:0); enzyme: Phosphatidylglycerophosphatase GEP4, mitochondrial (GEP4)
4. PG(16:0/16:0) + CDP-DG(20:1(13Z)/20:1(13Z)) => Cytidine monophosphate + Hydrogen Ion + CL(12:0/14:1(11Z)/20:1(13Z)/20:1(13Z)); enzyme: Cardiolipin synthase (CRD1)
5. CL(12:0/14:1(11Z)/20:1(13Z)/20:1(13Z)) => 1-MLCL(0:0/16:0/16:0/16:0); enzyme: Cld1p (N1P9W4)
6. 2-MLCL(16:0/16:0/16:0/0:0) => CL(12:0/14:1(11Z)/20:1(13Z)/20:1(13Z)); enzyme: Taz1p (N1NWI7)

## Proteins
Probable 1-acyl-sn-glycerol-3-phosphate acyltransferase (SLC1, YDL052C, P33333); Glycerol-3-phosphate O-acyltransferase 1 (GPT1, YBL011W, P32784); Glycerol-3-phosphate O-acyltransferase 2 (GPT2, YKR067W, P36148); Lysophospholipid acyltransferase (ALE1, YOR175C, Q08548); CDP-diacylglycerol--glycerol-3-phosphate 3-phosphatidyltransferase (PGS1, YCL004W, P25578); Phosphatidate cytidylyltransferase (CDS1, YBR029C, P38221); Cardiolipin synthase (CRD1, YDL142C, Q07560); Lipase 5 (TGL5, YOR081C, Q12043); Lipase 4 (TGL4, YKR089C, P36165); Phosphatidylglycerophosphatase GEP4, mitochondrial (GEP4, YHR100C, P38812); Taz1p (N1NWI7); Cld1p (N1P9W4); Mitochondrial distribution and morphology protein 35 (MDM35, YKL053C-A, O60200); Mitochondrial distribution and morphology protein 10 (MDM10, YAL010C, P18409); Maintenance of mitochondrial morphology protein 1 (MMM1, YLL006W, P41800); Mitochondrial distribution and morphology protein 34 (MDM34, YGL219C, P53083); Phosphatidate cytidylyltransferase, mitochondrial (TAM41, YGR046W, P53230); Protein UPS1, mitochondrial (UPS1, YLR193C, Q05776); Lysophosphatidic acid:oleoyl-CoA acyltransferase 1 (LOA1, YPR139C, Q06508); Mitochondrial distribution and morphology protein 12 (MDM12, YOL009C, Q92328)

## Metabolites
Coenzyme A; Glycerol 3-phosphate; Pyrophosphate; LPA(16:0/0:0); Cytidine triphosphate; Palmityl-CoA; Dihydroxyacetone phosphate; Cytidine monophosphate; NADPH; NADP; hexadec-2-enoyl-CoA; palmitoyl-CoA; hydron; water; phosphate; PA(16:0/16:1(9Z)); CL(12:0/14:1(11Z)/20:1(13Z)/20:1(13Z)); 1-MLCL(0:0/16:0/16:0/16:0); 2-MLCL(16:0/16:0/16:0/0:0); CDP-DG(12:0/14:1(11Z)); CDP-DG(20:1(13Z)/20:1(13Z)); PA(12:0/14:1(11Z)); PGP(16:0/16:0); PG(16:0/16:0); Glycerone phosphate

Pathway: Cardiolipin Biosynthesis CL(12:0/14:1(11Z)/20:1(13Z)/20:1(13Z)) (PW006550)